A KEGG organism pathway
Organism: Rhizobium johnstonii (Prokaryotes > Bacteria > Alphaproteobacteria > Rhizobium) (part 5 of 10)
Genes are placed on KEGG's reference pathway by orthology. The organism may not use every step.

[Reaction sequence 71 (genes listed for only part of it)]
Step 10: Pimeloyl-[acyl-carrier protein] methyl ester <=> Pimeloyl-[acyl-carrier protein]. Reaction R09725. No gene is listed for this step.

[Reaction sequence 72 (genes listed for only part of it)]
Step 1: L-Leucine <=> 4-Methyl-2-oxopentanoate. L-Leucine + 2-Oxoglutarate <=> 4-Methyl-2-oxopentanoate + L-Glutamate (R01090, EC 2.6.1.42). Catalysed by branched-chain amino acid aminotransferase: ilvE, ilvE1.
Step 2: 4-Methyl-2-oxopentanoate + Enzyme N6-(lipoyl)lysine => [Dihydrolipoyllysine-residue (2-methylpropanoyl)transferase] S-(3-methylbutanoyl)dihydrolipoyllysine. 4-Methyl-2-oxopentanoate + Thiamin diphosphate <=> 3-Methyl-1-hydroxybutyl-ThPP + CO2 (R07601, EC 1.2.4.4). Catalysed by 2-oxoisovalerate dehydrogenase E1 component subunit alpha: pRL100303; 2-oxoisovalerate dehydrogenase E1 component subunit beta: pRL100304; 2-oxoisovalerate dehydrogenase E1 component: pRL80083. Then: 3-Methyl-1-hydroxybutyl-ThPP + Enzyme N6-(lipoyl)lysine <=> [Dihydrolipoyllysine-residue (2-methylpropanoyl)transferase] S-(3-methylbutanoyl)dihydrolipoyllysine + Thiamin diphosphate (R07602, EC 1.2.4.4). Catalysed by 2-oxoisovalerate dehydrogenase E1 component subunit alpha: pRL100303; 2-oxoisovalerate dehydrogenase E1 component subunit beta: pRL100304; 2-oxoisovalerate dehydrogenase E1 component: pRL80083.
Step 3: [Dihydrolipoyllysine-residue (2-methylpropanoyl)transferase] S-(3-methylbutanoyl)dihydrolipoyllysine <=> 3-Methylbutanoyl-CoA + Enzyme N6-(dihydrolipoyl)lysine. 3-Methylbutanoyl-CoA + Enzyme N6-(dihydrolipoyl)lysine <=> CoA + [Dihydrolipoyllysine-residue (2-methylpropanoyl)transferase] S-(3-methylbutanoyl)dihydrolipoyllysine (R04097, EC 2.3.1.168). Catalysed by 2-oxoisovalerate dehydrogenase E2 component (dihydrolipoyl transacylase): pRL100305.
Step 4: Enzyme N6-(dihydrolipoyl)lysine <=> Enzyme N6-(lipoyl)lysine. Reaction R07618 (RL2246, lpdA, lpdV), as in step 6 of reaction sequence 2.
Step 5: From the product of step 3: 3-Methylbutanoyl-CoA <=> 3-Methylcrotonyl-CoA. 3-Methylbutanoyl-CoA + FAD <=> 3-Methylcrotonyl-CoA + FADH2 (R04095, EC 1.3.8.4, 1.3.8.7). Catalysed by acyl-CoA dehydrogenase: RL4596, pRL100145, pRL100376; isovaleryl-CoA dehydrogenase: ivdH (pRL100296).
Step 6: 3-Methylcrotonyl-CoA <=> 3-Methylglutaconyl-CoA. ATP + 3-Methylcrotonyl-CoA + HCO3- <=> ADP + Orthophosphate + 3-Methylglutaconyl-CoA (R04138, EC 6.4.1.4). Catalysed by 3-methylcrotonyl-CoA carboxylase alpha subunit: mccc1 (pRL100294); 3-methylcrotonyl-CoA carboxylase beta subunit: mccc2 (pRL100295).
Step 7: 3-Methylglutaconyl-CoA <=> (S)-3-Hydroxy-3-methylglutaryl-CoA. Reaction R02085. No gene is listed for this step.
Step 8: (S)-3-Hydroxy-3-methylglutaryl-CoA <=> Acetoacetate. Reaction R01360. No gene is listed for this step.

[Reaction sequence 73]
Step 1: L-Glutamine <=> Carbamoyl phosphate. 2 ATP + L-Glutamine + HCO3- + H2O <=> 2 ADP + Orthophosphate + L-Glutamate + Carbamoyl phosphate (R00575, EC 6.3.5.5). Catalysed by carbamoyl-phosphate synthase large subunit: carB (RL3419); carbamoyl-phosphate synthase small subunit: carA (RL3411).
Step 2: Carbamoyl phosphate <=> N-Carbamoyl-L-aspartate. Carbamoyl phosphate + L-Aspartate <=> Orthophosphate + N-Carbamoyl-L-aspartate (R01397, EC 2.1.3.2). Catalysed by aspartate carbamoyltransferase catalytic subunit: pyrB (RL1739).
Step 3: N-Carbamoyl-L-aspartate <=> (S)-Dihydroorotate. (S)-Dihydroorotate + H2O <=> N-Carbamoyl-L-aspartate (R01993, EC 3.5.2.3). Catalysed by dihydroorotase: pyrC (RL0493), pyrC2 (RL1738), pRL110419, pRL120121.
Step 4: (S)-Dihydroorotate <=> Orotate. (S)-Dihydroorotate + Quinone <=> Orotate + Hydroquinone (R01868, EC 1.3.5.2). Catalysed by dihydroorotate dehydrogenase: RL0572.
Step 5: Orotate + 5-Phospho-alpha-D-ribose 1-diphosphate <=> Orotidine 5'-phosphate. Orotidine 5'-phosphate + Diphosphate <=> Orotate + 5-Phospho-alpha-D-ribose 1-diphosphate (R01870, EC 2.4.2.10). Catalysed by orotate phosphoribosyltransferase: RL0501.
Step 6: Orotidine 5'-phosphate <=> UMP. Orotidine 5'-phosphate <=> UMP + CO2 (R00965, EC 4.1.1.23). Catalysed by orotidine-5'-phosphate decarboxylase: pyrF (RL0331).

[Reaction sequence 74 (genes listed for only part of it)]
Step 1: Chorismate <=> 4-Hydroxybenzoate. Reaction R01302. No gene is listed for this step.
Step 2: 4-Hydroxybenzoate + all-trans-Polyprenyl diphosphate <=> 4-Hydroxy-3-polyprenylbenzoate. all-trans-Polyprenyl diphosphate + 4-Hydroxybenzoate <=> 4-Hydroxy-3-polyprenylbenzoate + Diphosphate (R05000, EC 2.5.1.39). Catalysed by 4-hydroxybenzoate polyprenyltransferase: RL0956, ubiA (RL2990).
Step 3: 4-Hydroxy-3-polyprenylbenzoate <=> 2-Polyprenylphenol. 2-Polyprenylphenol + CO2 <=> 4-Hydroxy-3-polyprenylbenzoate (R04985, EC 4.1.1.98). Catalysed by flavin prenyltransferase: RL4462.
Step 4: 2-Polyprenylphenol <=> 2-Polyprenyl-6-hydroxyphenol. Reaction R08768. No gene is listed for this step.
Step 5: 2-Polyprenyl-6-hydroxyphenol <=> 2-Polyprenyl-6-methoxyphenol. 2-Polyprenyl-6-hydroxyphenol + S-Adenosyl-L-methionine <=> 2-Polyprenyl-6-methoxyphenol + S-Adenosyl-L-homocysteine (R08769, EC 2.1.1.222). Catalysed by 2-polyprenyl-6-hydroxyphenyl methylase / 3-demethylubiquinone-9 3-methyltransferase: ubiG (RL4286).
Step 6: 2-Polyprenyl-6-methoxyphenol <=> 2-Methoxy-6-all-trans-polyprenyl-1,4-benzoquinol. 2-Polyprenyl-6-methoxyphenol + Oxygen <=> 2-Methoxy-6-all-trans-polyprenyl-1,4-benzoquinol + H2O (R12658, EC 1.14.13.-). Catalysed by 2-octaprenyl-6-methoxyphenol hydroxylase: ubiF (RL2292), ubiF (RL4568).
Step 7: 2-Methoxy-6-all-trans-polyprenyl-1,4-benzoquinol <=> 5-Methoxy-2-methyl-3-(all-trans-polyprenyl)benzene-1,4-diol. S-Adenosyl-L-methionine + 2-Methoxy-6-all-trans-polyprenyl-1,4-benzoquinol <=> S-Adenosyl-L-homocysteine + 5-Methoxy-2-methyl-3-(all-trans-polyprenyl)benzene-1,4-diol (R09737, EC 2.1.1.201). Catalysed by demethylmenaquinone methyltransferase / 2-methoxy-6-polyprenyl-1,4-benzoquinol methylase: ubiE (RL0371).
Step 8: 5-Methoxy-2-methyl-3-(all-trans-polyprenyl)benzene-1,4-diol <=> 3-Demethylubiquinol. Reaction R12067. No gene is listed for this step.
Step 9: 3-Demethylubiquinol <=> Ubiquinol. S-Adenosyl-L-methionine + 3-Demethylubiquinol <=> S-Adenosyl-L-homocysteine + Ubiquinol (R12657, EC 2.1.1.64). Catalysed by 2-polyprenyl-6-hydroxyphenyl methylase / 3-demethylubiquinone-9 3-methyltransferase: ubiG.

[Reaction sequence 75 (genes listed for only part of it)]
Step 1: D-Erythrose 4-phosphate <=> 4-Phospho-D-erythronate. Reaction R01825. No gene is listed for this step.
Step 2: 4-Phospho-D-erythronate <=> 2-Oxo-3-hydroxy-4-phosphobutanoate. Reaction R04210. No gene is listed for this step.
Step 3: 2-Oxo-3-hydroxy-4-phosphobutanoate <=> O-Phospho-4-hydroxy-L-threonine. O-Phospho-4-hydroxy-L-threonine + 2-Oxoglutarate <=> 2-Oxo-3-hydroxy-4-phosphobutanoate + L-Glutamate (R05085, EC 2.6.1.52). Catalysed by phosphoserine aminotransferase: serC.
Step 4: O-Phospho-4-hydroxy-L-threonine <=> 2-Amino-3-oxo-4-phosphonooxybutyrate. O-Phospho-4-hydroxy-L-threonine + NAD+ <=> 2-Amino-3-oxo-4-phosphonooxybutyrate + NADH + H+ (R05681, EC 1.1.1.262). Catalysed by 4-hydroxythreonine-4-phosphate dehydrogenase: pdxA1 (RL1565).
Step 5: 2-Amino-3-oxo-4-phosphonooxybutyrate <=> 3-Amino-2-oxopropyl phosphate. 2-Amino-3-oxo-4-phosphonooxybutyrate <=> 3-Amino-2-oxopropyl phosphate + CO2 (R07406, EC 1.1.1.262). Catalysed by 4-hydroxythreonine-4-phosphate dehydrogenase: pdxA1.
Step 6: 3-Amino-2-oxopropyl phosphate <=> Pyridoxine phosphate. 3-Amino-2-oxopropyl phosphate + 1-Deoxy-D-xylulose 5-phosphate <=> Pyridoxine phosphate + Orthophosphate + 2 H2O (R05838, EC 2.6.99.2). Catalysed by pyridoxine 5-phosphate synthase: pdxJ (RL3222).
Step 7: Pyridoxine phosphate <=> Pyridoxal phosphate. Pyridoxine phosphate + Oxygen <=> Hydrogen peroxide + Pyridoxal phosphate (R00278, EC 1.4.3.5). Catalysed by pyridoxamine 5'-phosphate oxidase: pdxH (RL1014), RL1184.

[Reaction sequence 76 (genes listed for only part of it)]
Step 1: Betaine <=> N,N-Dimethylglycine. Betaine + NADH + H+ + Oxygen <=> N,N-Dimethylglycine + NAD+ + Formaldehyde + H2O (R13016, EC 1.14.13.251). Catalysed by glycine betaine monooxygenase A: RL0962, pRL120538; glycine betaine monooxygenase B: pRL120537.
Step 2: N,N-Dimethylglycine <=> Sarcosine. Reaction R01564 or R01565 or R13028. No gene is listed for this step.
Step 3: Sarcosine <=> Glycine. Sarcosine + H2O + Oxygen <=> Glycine + Formaldehyde + Hydrogen peroxide (R00610, EC 1.5.3.1). Catalysed by sarcosine oxidase, subunit alpha: soxA1 (RL4123); sarcosine oxidase, subunit beta: soxB1 (RL4126); sarcosine oxidase, subunit delta: soxD1 (RL4124); sarcosine oxidase, subunit gamma: soxG1 (RL4122). Alternatively: Sarcosine + Tetrahydrofolate + Oxygen <=> Glycine + 5,10-Methylenetetrahydrofolate + Hydrogen peroxide (R12967, EC 1.5.3.24). Catalysed by sarcosine oxidase, subunit alpha: soxA1; sarcosine oxidase, subunit beta: soxB1; sarcosine oxidase, subunit delta: soxD1; sarcosine oxidase, subunit gamma: soxG1.
Step 4: Glycine <=> L-Serine. Reaction R00945 (glyA), as in step 1 of reaction sequence 32.
Step 5: L-Serine <=> Pyruvate. L-Serine <=> Pyruvate + Ammonia (R00220, EC 4.3.1.17, 4.3.1.19). Catalysed by L-serine dehydratase: sdaA (RL2544); threonine dehydratase: ilvA1 (RL1953), tdcB1 (RL4051), tdcB2 (pRL120052); L-serine/L-threonine ammonia-lyase: ilvA2 (RL4706).

[Reaction sequence 77 (genes listed for only part of it)]
Step 1: Oxaloacetate + Propanoyl-CoA <=> 2-Methylcitrate. Reaction R00931. No gene is listed for this step.
Step 2: 2-Methylcitrate <=> 2-Methyl-trans-aconitate. Reaction R11263. No gene is listed for this step.
Step 3: 2-Methyl-trans-aconitate <=> (Z)-But-2-ene-1,2,3-tricarboxylate. Reaction R11264. No gene is listed for this step.
Step 4: (Z)-But-2-ene-1,2,3-tricarboxylate <=> (2S,3R)-3-Hydroxybutane-1,2,3-tricarboxylate. (2S,3R)-3-Hydroxybutane-1,2,3-tricarboxylate <=> (Z)-But-2-ene-1,2,3-tricarboxylate + H2O (R04425, EC 4.2.1.99). Catalysed by aconitate hydratase A / 2-methylisocitrate dehydratase: acnA.
Step 5: (2S,3R)-3-Hydroxybutane-1,2,3-tricarboxylate <=> Succinate. (2S,3R)-3-Hydroxybutane-1,2,3-tricarboxylate <=> Pyruvate + Succinate (R00409, EC 4.1.3.30). Catalysed by isocitrate/methylisocitrate lyase: aceA.
Step 6: Succinate <=> Fumarate. Reaction R02164 (sdhA, sdhB, sdhC, sdhD), as in step 8 of reaction sequence 2.
Step 7: Fumarate <=> (S)-Malate. Reaction R01082 (fumA, fumC), as in step 9 of reaction sequence 2.
Step 8: (S)-Malate <=> Oxaloacetate. Reaction R00342 (mdh), as in step 10 of reaction sequence 2.

[Reaction sequence 78 (genes listed for only part of it)]
Step 1: L-Valine <=> 3-Methyl-2-oxobutanoic acid. Reaction R01214 (ilvE, ilvE1), as in step 5 of reaction sequence 5.
Step 2: 3-Methyl-2-oxobutanoic acid <=> 2-Dehydropantoate. 5,10-Methylenetetrahydrofolate + 3-Methyl-2-oxobutanoic acid + H2O <=> Tetrahydrofolate + 2-Dehydropantoate (R01226, EC 2.1.2.11). Catalysed by 3-methyl-2-oxobutanoate hydroxymethyltransferase: pRL110619, panB (pRL120360).
Step 3: 2-Dehydropantoate <=> (R)-Pantoate. (R)-Pantoate + NADP+ <=> 2-Dehydropantoate + NADPH + H+ (R02472, EC 1.1.1.169). Catalysed by 2-dehydropantoate 2-reductase: RL1813.
Step 4: New starting compound: L-Aspartate <=> beta-Alanine. Reaction R00489. No gene is listed for this step.
Step 5: (R)-Pantoate + beta-Alanine <=> Pantothenate. ATP + (R)-Pantoate + beta-Alanine <=> AMP + Diphosphate + Pantothenate (R02473, EC 6.3.2.1). Catalysed by pantoate--beta-alanine ligase: panC (pRL120359).

[Reaction sequence 79 (genes listed for only part of it)]
Step 1: Xanthine <=> Urate. Reaction R02103 (yagR, yagS, xdhA, xdhB, yagT), as in step 7 of reaction sequence 21.
Step 2: Urate <=> 5-Hydroxyisourate. Urate + NADH + H+ + Oxygen <=> 5-Hydroxyisourate + NAD+ + H2O (R09514, EC 1.14.13.113). Catalysed by FAD-dependent urate hydroxylase: RL1041.
Step 3: 5-Hydroxyisourate <=> 5-Hydroxy-2-oxo-4-ureido-2,5-dihydro-1H-imidazole-5-carboxylate. 5-Hydroxyisourate + H2O <=> 5-Hydroxy-2-oxo-4-ureido-2,5-dihydro-1H-imidazole-5-carboxylate (R06601, EC 3.5.2.17). Catalysed by 5-hydroxyisourate hydrolase: RL3583.
Step 4: 5-Hydroxy-2-oxo-4-ureido-2,5-dihydro-1H-imidazole-5-carboxylate <=> (S)-Allantoin. Reaction R06604. No gene is listed for this step.
Step 5: (S)-Allantoin <=> Allantoate. (S)-Allantoin + H2O <=> Allantoate (R02425, EC 3.5.2.5). Catalysed by allantoinase: pucH (RL0368); allantoinase: RL3587.
Step 6: Allantoate <=> Urea. Reaction R02422. No gene is listed for this step.

[Reaction sequence 80]
Step 1: L-Ornithine <=> L-Glutamate 5-semialdehyde. L-Ornithine + 2-Oxoglutarate <=> L-Glutamate 5-semialdehyde + L-Glutamate (R00667, EC 2.6.1.13). Catalysed by ornithine--oxo-acid transaminase: gabT3 (RL4385).
Step 2: L-Glutamate 5-semialdehyde <=> (S)-1-Pyrroline-5-carboxylate. L-Glutamate 5-semialdehyde <=> (S)-1-Pyrroline-5-carboxylate + H2O (R03314). Non-enzymatic.
Step 3: (S)-1-Pyrroline-5-carboxylate <=> L-Proline. L-Proline + NAD+ <=> (S)-1-Pyrroline-5-carboxylate + NADH + H+ (R01248, EC 1.5.1.2). Catalysed by pyrroline-5-carboxylate reductase: proC1, proC2. Alternatively: Reaction R01251 (proC1, proC2), as in step 4 of reaction sequence 44.
Step 4: L-Proline <=> (S)-1-Pyrroline-5-carboxylate. Reaction R01253 (putA), as in step 1 of reaction sequence 59.

[Reaction sequence 81 (genes listed for only part of it)]
Step 1: L-Glutamate <=> 4-Aminobutanoate. Reaction R00261. No gene is listed for this step.
Step 2: 4-Aminobutanoate <=> Succinate semialdehyde. 4-Aminobutanoate + 2-Oxoglutarate <=> Succinate semialdehyde + L-Glutamate (R01648, EC 2.6.1.19). Catalysed by 4-aminobutyrate aminotransferase: goaG (RL0102).
Step 3: Succinate semialdehyde <=> Succinate. Succinate semialdehyde + NAD+ + H2O <=> Succinate + NADH + H+ (R00713, EC 1.2.1.16). Catalysed by succinate-semialdehyde dehydrogenase / glutarate-semialdehyde dehydrogenase: gabD2 (RL0101), gabD1 (pRL100134), gabD4 (pRL100252), pRL110161, gabD3 (pRL120603), gabD5 (pRL120628). Alternatively: Succinate semialdehyde + NADP+ + H2O <=> Succinate + NADPH + H+ (R00714, EC 1.2.1.16, 1.2.1.79). Catalysed by succinate-semialdehyde dehydrogenase / glutarate-semialdehyde dehydrogenase: gabD2, gabD1, gabD4, pRL110161, gabD3, gabD5.

[Reaction sequence 82 (genes listed for only part of it)]
Step 1: L-Methionine <=> S-Adenosyl-L-methionine. Orthophosphate + Diphosphate + S-Adenosyl-L-methionine <=> ATP + L-Methionine + H2O (R00177, EC 2.5.1.6). Catalysed by S-adenosylmethionine synthetase: metK (RL0389).
Step 2: S-Adenosyl-L-methionine <=> S-Adenosyl-L-homocysteine. S-Adenosyl-L-methionine + DNA cytosine <=> S-Adenosyl-L-homocysteine + 5-Methylcytosine in DNA (R04858, EC 2.1.1.37). Catalysed by DNA (cytosine-5)-methyltransferase 1: RL1932.
Step 3: S-Adenosyl-L-homocysteine <=> L-Homocysteine. S-Adenosyl-L-homocysteine + H2O <=> Adenosine + L-Homocysteine (R00192, EC 3.13.2.1). Catalysed by adenosylhomocysteinase: RL0031, RL0860.
Step 4: L-Serine + L-Homocysteine <=> L-Cystathionine. Reaction R01290. No gene is listed for this step.

[Reaction sequence 83 (genes listed for only part of it)]
Step 1: Putrescine <=> gamma-L-Glutamylputrescine. Reaction R07414. No gene is listed for this step.
Step 2: gamma-L-Glutamylputrescine <=> gamma-Glutamyl-gamma-aminobutyraldehyde. gamma-L-Glutamylputrescine + H2O + Oxygen <=> gamma-Glutamyl-gamma-aminobutyraldehyde + Ammonia + Hydrogen peroxide (R07415, EC 1.4.3.-). Catalysed by gamma-glutamylputrescine oxidase: ordL (RL0754).
Step 3: gamma-Glutamyl-gamma-aminobutyraldehyde <=> 4-(L-gamma-Glutamylamino)butanoate. gamma-Glutamyl-gamma-aminobutyraldehyde + NAD+ + H2O <=> 4-(L-gamma-Glutamylamino)butanoate + NADH + H+ (R07417, EC 1.2.1.99). Catalysed by 4-(gamma-glutamylamino)butanal dehydrogenase: pRL120529. Alternatively: gamma-Glutamyl-gamma-aminobutyraldehyde + NADP+ + H2O <=> 4-(L-gamma-Glutamylamino)butanoate + NADPH + H+ (R07418, EC 1.2.1.99). Catalysed by 4-(gamma-glutamylamino)butanal dehydrogenase: pRL120529.
Step 4: 4-(L-gamma-Glutamylamino)butanoate <=> 4-Aminobutanoate. Reaction R07419. No gene is listed for this step.

[Reaction sequence 84 (genes listed for only part of it)]
Step 1: D-Ribulose 5-phosphate <=> D-Arabinose 5-phosphate. D-Arabinose 5-phosphate <=> D-Ribulose 5-phosphate (R01530, EC 5.3.1.13). Catalysed by arabinose-5-phosphate isomerase: kdsD (RL4079).
Step 2: D-Arabinose 5-phosphate <=> 3-Deoxy-D-manno-octulosonate 8-phosphate. 3-Deoxy-D-manno-octulosonate 8-phosphate + Orthophosphate <=> Phosphoenolpyruvate + D-Arabinose 5-phosphate + H2O (R03254, EC 2.5.1.55). Catalysed by 2-dehydro-3-deoxyphosphooctonate aldolase (KDO 8-P synthase): kdsA (RL2238).
Step 3: 3-Deoxy-D-manno-octulosonate 8-phosphate <=> 3-Deoxy-D-manno-octulosonate. Reaction R03350. No gene is listed for this step.
Step 4: 3-Deoxy-D-manno-octulosonate <=> CMP-3-deoxy-D-manno-octulosonate. CTP + 3-Deoxy-D-manno-octulosonate <=> Diphosphate + CMP-3-deoxy-D-manno-octulosonate (R03351, EC 2.7.7.38). Catalysed by 3-deoxy-manno-octulosonate cytidylyltransferase (CMP-KDO synthetase): kdsB (RL0140).

[Reaction sequence 85 (genes listed for only part of it)]
Step 1: Sulfate <=> Adenylyl sulfate. ATP + Sulfate <=> Diphosphate + Adenylyl sulfate (R00529, EC 2.7.7.4). Catalysed by sulfate adenylyltransferase subunit 1: cysN (RL1260); sulfate adenylyltransferase subunit 2: cysD (RL1261).
Step 2: Adenylyl sulfate <=> 3'-Phosphoadenylyl sulfate. Reaction R00509. No gene is listed for this step.
Step 3: 3'-Phosphoadenylyl sulfate <=> Sulfite. Thioredoxin + 3'-Phosphoadenylyl sulfate <=> Thioredoxin disulfide + Sulfite + Adenosine 3',5'-bisphosphate (R02021, EC 1.8.4.8). Catalysed by phosphoadenosine phosphosulfate reductase: RL1262.
Step 4: Sulfite <=> Hydrogen sulfide. Hydrogen sulfide + 3 NADP+ + 3 H2O <=> Sulfite + 3 NADPH + 3 H+ (R00858, EC 1.8.1.2). Catalysed by sulfite reductase (NADPH) flavoprotein alpha-component: RL2274; sulfite reductase (NADPH) hemoprotein beta-component: cysI (RL2290).

[Reaction sequence 86 (genes listed for only part of it)]
Step 1: Pyruvate <=> (R)-2-Methylmalate. Reaction R07399. No gene is listed for this step.
Step 2: (R)-2-Methylmalate <=> 2-Methylmaleate. (R)-2-Methylmalate <=> 2-Methylmaleate + H2O (R03896, EC 4.2.1.35). Catalysed by 3-isopropylmalate/(R)-2-methylmalate dehydratase large subunit: RL4555; 3-isopropylmalate/(R)-2-methylmalate dehydratase small subunit: leuD.
Step 3: 2-Methylmaleate <=> D-erythro-3-Methylmalate. 2-Methylmaleate + H2O <=> D-erythro-3-Methylmalate (R03898, EC 4.2.1.35). Catalysed by 3-isopropylmalate/(R)-2-methylmalate dehydratase large subunit: RL4555; 3-isopropylmalate/(R)-2-methylmalate dehydratase small subunit: leuD.
Step 4: D-erythro-3-Methylmalate <=> 2-Oxobutanoate. 2-Oxobutanoate + CO2 + NADH + H+ <=> D-erythro-3-Methylmalate + NAD+ (R00994, EC 1.1.1.85). Catalysed by 3-isopropylmalate dehydrogenase: leuB.

[Reaction sequence 87 (genes listed for only part of it)]
Step 1: Acetyl-CoA <=> Acetoacetyl-CoA. Reaction R00238 (RL0592, phaA, pRL100301, pRL120369), as in step 28 of reaction sequence 61.
Step 2: Acetoacetyl-CoA + Acetyl-CoA <=> (S)-3-Hydroxy-3-methylglutaryl-CoA. Reaction R01978. No gene is listed for this step.
Step 3: (S)-3-Hydroxy-3-methylglutaryl-CoA <=> Acetoacetate + Acetyl-CoA. Reaction R01360. No gene is listed for this step.
Step 4: Acetoacetate <=> (R)-3-Hydroxybutanoate. (R)-3-Hydroxybutanoate + NAD+ <=> Acetoacetate + NADH + H+ (R01361, EC 1.1.1.30). Catalysed by 3-hydroxybutyrate dehydrogenase: bdhA1 (RL3569), bdhA2 (pRL90175).
Step 5: From the product of step 3: Acetoacetate <=> Acetone. Acetoacetate <=> Acetone + CO2 (R01366, EC 4.1.1.4). Catalysed by acetoacetate decarboxylase: adc (pRL90174).

[Reaction sequence 88 (genes listed for only part of it)]
Step 1: Hydroxyproline <=> cis-4-Hydroxy-D-proline (R03296, EC 5.1.1.8). Catalysed by 4-hydroxyproline epimerase: pRL120535.
Step 2: cis-4-Hydroxy-D-proline <=> 1-Pyrroline-4-hydroxy-2-carboxylate. Reaction R11428. No gene is listed for this step.
Step 3: 1-Pyrroline-4-hydroxy-2-carboxylate <=> 2,5-Dioxopentanoate. 1-Pyrroline-4-hydroxy-2-carboxylate + H2O <=> 2,5-Dioxopentanoate + Ammonia (R02280, EC 3.5.4.22). Catalysed by 1-pyrroline-4-hydroxy-2-carboxylate deaminase: pRL100268.
Step 4: 2,5-Dioxopentanoate <=> 2-Oxoglutarate. 2,5-Dioxopentanoate + NADP+ + H2O <=> 2-Oxoglutarate + NADPH + H+ (R00264, EC 1.2.1.26, 1.2.1.3). Catalysed by aldehyde dehydrogenase (NAD+): RL2745, pRL110154, pRL120630; 2,5-dioxopentanoate dehydrogenase: aldH (RL2296), pRL120235.

[Reaction sequence 89 (genes listed for only part of it)]
Step 1: Glycine + NAD+ <=> ADP-5-ethyl-4-methylthiazole-2-carboxylate. Reaction R12026. No gene is listed for this step.
Step 2: ADP-5-ethyl-4-methylthiazole-2-carboxylate <=> 2-(2-Carboxy-4-methylthiazol-5-yl)ethyl phosphate. Reaction R10711. No gene is listed for this step.
Step 3: New starting compound: Aminoimidazole ribotide <=> 4-Amino-2-methyl-5-(phosphooxymethyl)pyrimidine. Aminoimidazole ribotide + S-Adenosyl-L-methionine <=> 4-Amino-2-methyl-5-(phosphooxymethyl)pyrimidine + 5'-Deoxyadenosine + L-Methionine + Formate + CO (R03472, EC 4.1.99.17). Catalysed by phosphomethylpyrimidine synthase: thiC (pRL100148).
Step 4: 4-Amino-2-methyl-5-(phosphooxymethyl)pyrimidine <=> 4-Amino-5-hydroxymethyl-2-methylpyrimidine diphosphate. Reaction R04509 (thiD), as in step 3 of reaction sequence 40.
Step 5: 4-Amino-5-hydroxymethyl-2-methylpyrimidine diphosphate + 2-(2-Carboxy-4-methylthiazol-5-yl)ethyl phosphate <=> Thiamin monophosphate. 4-Amino-5-hydroxymethyl-2-methylpyrimidine diphosphate + 2-(2-Carboxy-4-methylthiazol-5-yl)ethyl phosphate <=> Thiamin monophosphate + Diphosphate + CO2 (R10712, EC 2.5.1.3). Catalysed by thiamine-phosphate pyrophosphorylase: thiE2, thiE.
Step 6: Thiamin monophosphate <=> Thiamin diphosphate. Reaction R00617. No gene is listed for this step.

[Reaction sequence 90 (genes listed for only part of it)]
Step 1: D-Fructose 6-phosphate <=> D-Mannose 6-phosphate. Reaction R00772. No gene is listed for this step.
Step 2: D-Mannose 6-phosphate <=> D-Mannose 1-phosphate. Reaction R01818. No gene is listed for this step.
Step 3: D-Mannose 1-phosphate <=> GDP-mannose. GTP + D-Mannose 1-phosphate <=> Diphosphate + GDP-mannose (R00885, EC 2.7.7.13). Catalysed by mannose-1-phosphate guanylyltransferase: RL3674.
Step 4: GDP-mannose <=> GDP-4-dehydro-6-deoxy-D-mannose. Reaction R00888 (gmd, pRL90133), as in step 1 of reaction sequence 60.
Step 5: GDP-4-dehydro-6-deoxy-D-mannose <=> GDP-4-amino-4,6-dideoxy-alpha-D-mannose. GDP-4-amino-4,6-dideoxy-alpha-D-mannose + 2-Oxoglutarate <=> GDP-4-dehydro-6-deoxy-D-mannose + L-Glutamate (R10460, EC 2.6.1.102). Catalysed by perosamine synthetase: RL0240.

[Reaction sequence 91 (genes listed for only part of it)]
Step 1: 1,6-Anhydro-N-acetyl-beta-muramate <=> N-Acetylmuramic acid 6-phosphate. ATP + 1,6-Anhydro-N-acetyl-beta-muramate + H2O <=> ADP + N-Acetylmuramic acid 6-phosphate (R12755, EC 2.7.1.170). Catalysed by anhydro-N-acetylmuramic acid kinase: RL2587.
Step 2: N-Acetylmuramic acid 6-phosphate <=> N-Acetylmuramate. Reaction R11785. No gene is listed for this step.
Step 3: N-Acetylmuramate <=> N-Acetylmuramic acid alpha-1-phosphate. N-Acetylmuramate + ATP <=> N-Acetylmuramic acid alpha-1-phosphate + ADP (R11024, EC 2.7.1.221). Catalysed by N-acetylmuramate 1-kinase: RL0029.
Step 4: N-Acetylmuramic acid alpha-1-phosphate <=> UDP-N-acetylmuramate. N-Acetylmuramic acid alpha-1-phosphate + UTP <=> UDP-N-acetylmuramate + Diphosphate (R11025, EC 2.7.7.99). Catalysed by N-acetyl-alpha-D-muramate 1-phosphate uridylyltransferase: RL0028.

[Reaction sequence 92 (genes listed for only part of it)]
Step 1: Dimethylallyl diphosphate + Isopentenyl diphosphate <=> Geranyl diphosphate. Dimethylallyl diphosphate + Isopentenyl diphosphate <=> Diphosphate + Geranyl diphosphate (R01658, EC 2.5.1.1). Catalysed by farnesyl diphosphate synthase: ispA (RL4628).
Step 2: Geranyl diphosphate + Isopentenyl diphosphate <=> trans,trans-Farnesyl diphosphate. Geranyl diphosphate + Isopentenyl diphosphate <=> Diphosphate + trans,trans-Farnesyl diphosphate (R02003, EC 2.5.1.10). Catalysed by farnesyl diphosphate synthase: ispA.
Step 3: trans,trans-Farnesyl diphosphate + Isopentenyl diphosphate <=> Geranylgeranyl diphosphate. Reaction R02061. No gene is listed for this step.

[Reaction sequence 93 (genes listed for only part of it)]
Step 1: Putrescine <=> N-Acetylputrescine. Reaction R01156. No gene is listed for this step.
Step 2: N-Acetylputrescine <=> N4-Acetylaminobutanal. N-Acetylputrescine + H2O + Oxygen <=> N4-Acetylaminobutanal + Ammonia + Hydrogen peroxide (R04025, EC 1.4.3.4). Catalysed by monoamine oxidase: pRL110538, pRL120187.
Step 3: N4-Acetylaminobutanal <=> 4-Acetamidobutanoate. N4-Acetylaminobutanal + NAD+ + H2O <=> 4-Acetamidobutanoate + NADH + H+ (R05050, EC 1.2.1.3). Catalysed by aldehyde dehydrogenase (NAD+): RL2745, pRL110154, pRL120630.
Step 4: 4-Acetamidobutanoate <=> 4-Aminobutanoate. Reaction R01987. No gene is listed for this step.

[Reaction sequence 94 (genes listed for only part of it)]
Step 1: D-Galactose <=> alpha-D-Galactose (R10619, EC 5.1.3.3). Catalysed by aldose 1-epimerase: RL4228, galM (RL4605).
Step 2: alpha-D-Galactose <=> alpha-D-Galactose 1-phosphate. Reaction R01092. No gene is listed for this step.
Step 3: alpha-D-Galactose 1-phosphate + UDP-glucose <=> UDP-alpha-D-galactose + D-Glucose 1-phosphate. Reaction R00955. No gene is listed for this step.
Step 4: UDP-alpha-D-galactose <=> UDP-glucose. UDP-glucose <=> UDP-alpha-D-galactose (R00291, EC 5.1.3.2). Catalysed by UDP-glucose 4-epimerase: RL0604, RL0813, RL3628, RL4002, exoB (RL4658), pRL120105, pRL120124, pRL90154.

[Reaction sequence 95 (genes listed for only part of it)]
Step 1: Catechol <=> cis,cis-Muconate. Catechol + Oxygen <=> cis,cis-Muconate (R00817, EC 1.13.11.1). Catalysed by catechol 1,2-dioxygenase: pRL120093, pRL120214.
Step 2: cis,cis-Muconate <=> (S)-5-Oxo-2,5-dihydrofuran-2-acetate. Reaction R06989. No gene is listed for this step.
Step 3: (S)-5-Oxo-2,5-dihydrofuran-2-acetate <=> 2-Oxo-2,3-dihydrofuran-5-acetate. Reaction R06990. No gene is listed for this step.
Step 4: 2-Oxo-2,3-dihydrofuran-5-acetate <=> 3-Oxoadipate. 2-Oxo-2,3-dihydrofuran-5-acetate + H2O <=> 3-Oxoadipate (R02991, EC 3.1.1.24). Catalysed by 3-oxoadipate enol-lactonase: pRL110089.

[Reaction sequence 96 (genes listed for only part of it)]
Step 1: L-Lysine <=> N6-Hydroxy-L-lysine. L-Lysine + Oxygen + NADPH + H+ <=> N6-Hydroxy-L-lysine + NADP+ + H2O (R00448, EC 1.14.13.59). Catalysed by lysine N6-hydroxylase: vbsO (pRL120314).
Step 2: N6-Hydroxy-L-lysine <=> N6-Acetyl-N6-hydroxy-L-lysine. Acetyl-CoA + N6-Hydroxy-L-lysine <=> CoA + N6-Acetyl-N6-hydroxy-L-lysine (R03168, EC 2.3.1.102). Catalysed by acetyl CoA:N6-hydroxylysine acetyl transferase: vbsA (pRL120316).
Step 3: N6-Acetyl-N6-hydroxy-L-lysine + Citrate <=> N2-Citryl-N6-acetyl-N6-hydroxy-L-lysine. Reaction R10090. No gene is listed for this step.
Step 4: N2-Citryl-N6-acetyl-N6-hydroxy-L-lysine <=> Aerobactin. Reaction R10091. No gene is listed for this step.

[Reaction sequence 97 (genes listed for only part of it)]
Step 1: D-Glucose 1-phosphate <=> CDP-glucose. CTP + D-Glucose 1-phosphate <=> Diphosphate + CDP-glucose (R00956, EC 2.7.7.33). Catalysed by glucose-1-phosphate cytidylyltransferase: ddhA (RL0246).
Step 2: CDP-glucose <=> CDP-4-dehydro-6-deoxy-D-glucose. CDP-glucose <=> CDP-4-dehydro-6-deoxy-D-glucose + H2O (R02426, EC 4.2.1.45). Catalysed by CDP-glucose 4,6-dehydratase: RL0245.
Step 3: CDP-4-dehydro-6-deoxy-D-glucose <=> CDP-4-dehydro-3,6-dideoxy-D-glucose. Reaction R03391 or R03392. No gene is listed for this step.
Step 4: CDP-4-dehydro-3,6-dideoxy-D-glucose <=> CDP-abequose. Reaction R08711. No gene is listed for this step.

[Further reactions]
- 3-Hydroxypropionyl-CoA <=> Propenoyl-CoA. 3-Hydroxypropionyl-CoA <=> Propenoyl-CoA + H2O (R03045, EC 4.2.1.17). Catalysed by enoyl-CoA hydratase: RL0373; 3-hydroxyacyl-CoA dehydrogenase / enoyl-CoA hydratase / 3-hydroxybutyryl-CoA epimerase: RL0594.
- Propenoyl-CoA <=> Propanoyl-CoA. Propanoyl-CoA + NADP+ <=> Propenoyl-CoA + NADPH + H+ (R00919, EC 1.3.1.-). Catalysed by acrylyl-CoA reductase (NADPH): pRL120182.
- Catechol <=> 2-Hydroxymuconate semialdehyde. Catechol + Oxygen <=> 2-Hydroxymuconate semialdehyde (R00816, EC 1.13.11.2). Catalysed by catechol 2,3-dioxygenase: RL1365.
- 2-Hydroxymuconate <=> gamma-Oxalocrotonate (R03966, EC 5.3.2.6). Catalysed by 4-oxalocrotonate tautomerase: pRL110135, pRL110578.
- gamma-Oxalocrotonate <=> 2-Hydroxy-2,4-pentadienoate. gamma-Oxalocrotonate <=> 2-Hydroxy-2,4-pentadienoate + CO2 (R02602, EC 4.1.1.77). Catalysed by 2-oxo-3-hexenedioate decarboxylase: pRL120704.

The pathway described above: Metabolic pathways - Rhizobium johnstonii
KEGG pathway rle01100
